# Cardiolipin Biosynthesis CL(15:0/16:0/i-18:0/a-21:0) (SMP0204866)

Organism: Homo sapiens
Category: Metabolic

## Summary
Cardiolipin (CL) is an important component of the inner mitochondrial membrane where it constitutes about 20% of the total lipid composition. It is essential for the optimal function of numerous enzymes that are involved in mitochondrial energy metabolism (Wikipedia). Cardiolipin biosynthesis occurs mainly in the mitochondria, but there also exists an alternative synthesis route for CDP-diacylglycerol that takes place in the endoplasmic reticulum. This second route may supplement this pathway. All membrane-localized enzymes are coloured dark green in the image. First, dihydroxyacetone phosphate (or glycerone phosphate) from glycolysis is used by the cytosolic enzyme glycerol-3-phosphate dehydrogenase [NAD(+)] to synthesize sn-glycerol 3-phosphate. Second, the mitochondrial outer membrane enzyme glycerol-3-phosphate acyltransferase esterifies an acyl-group to the sn-1 position of sn-glycerol 3-phosphate to form 1-acyl-sn-glycerol 3-phosphate (lysophosphatidic acid or LPA). Third, the enzyme 1-acyl-sn-glycerol-3-phosphate acyltransferase converts LPA into phosphatidic acid (PA or 1,2-diacyl-sn-glycerol 3-phosphate) by esterifying an acyl-group to the sn-2 position of the glycerol backbone. PA is then transferred to the inner mitochondrial membrane to continue cardiolipin synthesis. Fourth, magnesium-dependent phosphatidate cytidylyltransferase catalyzes the conversion of PA into CDP-diacylglycerol. Fifth, CDP-diacylglycerol--glycerol-3-phosphate 3-phosphatidyltransferase synthesizes phosphatidylglycerophosphate (PGP). Sixth, phosphatidylglycerophosphatase and protein-tyrosine phosphatase dephosphorylates PGP to form phosphatidylglycerol (PG). Last, cardiolipin synthase catalyzes the synthesis of cardiolipin by transferring a phosphatidyl group from a second CDP-diacylglycerol to PG. It requires a divalent metal cation cofactor.

## Proteins
Glycerol-3-phosphate dehydrogenase [NAD(+)], cytoplasmic (GPD1, P21695); 1-Acyl-sn-glycerol-3-phosphate acyltransferase epsilon (AGPAT5, Q9NUQ2); Phosphatidate cytidylyltransferase 2 (CDS2, O95674); CDP-diacylglycerol--glycerol-3-phosphate 3-phosphatidyltransferase, mitochondrial (PGS1, Q32NB8); Phosphatidylglycerophosphatase and protein-tyrosine phosphatase 1 (PTPMT1, Q8WUK0); Cardiolipin synthase (CRLS1, Q9UJA2); Glycerol-3-phosphate acyltransferase

## Genes in the diagram
GPAM

## Metabolites
CDP-DG(15:0/16:0); CDP-DG(i-18:0/a-21:0); Coenzyme A; Cytidine monophosphate; Cytidine triphosphate; Dihydroxyacetone phosphate; Glycerol 3-phosphate; Hydrogen Ion; LysoPA(15:0/0:0); NAD; NADH; PA(15:0/16:0); Pentadecanoyl-CoA; PG(16:0/16:0); PGP(15:0/16:0); Phosphate; Pyrophosphate; Water

## Reactions among these elements
1. Dihydroxyacetone phosphate + NADH => Glycerol 3-phosphate + NAD; catalyst: Glycerol-3-phosphate dehydrogenase [NAD(+)], cytoplasmic (GPD1)
2. CDP-DG(15:0/16:0) + Glycerol 3-phosphate => PGP(15:0/16:0) + Cytidine monophosphate; catalyst: CDP-diacylglycerol--glycerol-3-phosphate 3-phosphatidyltransferase, mitochondrial
3. Pentadecanoyl-CoA + Glycerol 3-phosphate => Coenzyme A + LysoPA(15:0/0:0); catalyst: Glycerol-3-phosphate acyltransferase (GPAM), glycerol-3-phosphate acyltransferase

## References
PMID 16678169, PMID 21173190, PMID 22409430, PMID 16460752, PMID 24549054, PMID 7772607, PMID 14702039, PMID 17974005